Porphyrin and chlorophyll metabolism in Sulfolobus acidocaldarius (strain ATCC 33909 / DSM 639 / JCM 8929 / NBRC 15157 / NCIMB 11770)
Subsystem of Path2Models BMID000000141484, a genome-scale metabolic model of Sulfolobus acidocaldarius (strain ATCC 33909 / DSM 639 / JCM 8929 / NBRC 15157 / NCIMB 11770). It holds 36 reactions and 33 genes.
The model assigns no subsystems; reactions are grouped by the KEGG pathway of their KEGG reaction, so a group may be only a fragment of its pathway. Arrows are two-way because the pipeline did not curate directions.

reaction | equation | compartment | EC | gene rule | PMID
protoheme IX farnesyltransferase | H2O + heme b + Farnesyl diphosphate <-> diphosphate(3-) + ferroheme o | intracellular | 2.5.1.- | cyoE or MetaCyc_GH9J_1606_MONOMER | -
L-glutamate:tRNA(Glu) ligase (AMP-forming) | ATP + L-glutamate + tRNA(Glu) <-> diphosphate(3-) + AMP + L-glutamyl-tRNA(Glu) | intracellular | 6.1.1.17, 6.1.1.24 | SACI_RS07250 or MetaCyc_GH9J_1494_MONOMER | -
L-glutamate-semialdehyde: NADP+ oxidoreductase(L-glutamyl-tRNA(Glu)-forming) | H(+) + NADPH + L-glutamyl-tRNA(Glu) <-> (S)-4-amino-5-oxopentanoic acid zwitterion + NADP(+) + tRNA(Glu) | intracellular | 1.2.1.70 | SACI_RS03720 or MetaCyc_GH9J_765_MONOMER | -
(S)-4-Amino-5-oxopentanoate 4,5-aminomutase | 5-aminolevulinate <-> (S)-4-amino-5-oxopentanoic acid zwitterion | intracellular | 5.4.3.8 | hemL or MetaCyc_GH9J_767_MONOMER | -
magnesium-protoporphyrin-IX 13-monomethyl ester,NADPH:oxygen oxidoreductase (hydroxylating) | H2O + NADP(+) + 131-hydroxy-magnesium-protoporphyrin IX 13-monomethyl ester <-> H(+) + dioxygen + NADPH + magnesium-protoporphyrin IX 13-monomethyl ester | intracellular | 1.14.13.81 | SACI_RS08535 | -
R06268 | H2O + an oxidized electron acceptor + magnesium-protoporphyrin IX 13-monomethyl ester <-> AH2 + 131-hydroxy-magnesium-protoporphyrin IX 13-monomethyl ester | intracellular | - | SACI_RS08535 | -
R06270 | AH2 + divinyl protochlorophyllide a <-> an oxidized electron acceptor + 131-oxo-magnesium-protoporphyrin IX 13-monomethyl ester | intracellular | - | SACI_RS08535 | -
R06269 | AH2 + 131-oxo-magnesium-protoporphyrin IX 13-monomethyl ester <-> an oxidized electron acceptor + 131-hydroxy-magnesium-protoporphyrin IX 13-monomethyl ester | intracellular | - | SACI_RS08535 | -
magnesium-protoporphyrin-IX 13-monomethyl ester,NADPH:oxygen oxidoreductase (hydroxylating) | 2 H2O + NADP(+) + 131-oxo-magnesium-protoporphyrin IX 13-monomethyl ester <-> H(+) + dioxygen + NADPH + 131-hydroxy-magnesium-protoporphyrin IX 13-monomethyl ester | intracellular | 1.14.13.81 | SACI_RS08535 | -
magnesium-protoporphyrin-IX 13-monomethyl ester,NADPH:oxygen oxidoreductase (hydroxylating) | 2 H2O + NADP(+) + divinyl protochlorophyllide a <-> H(+) + dioxygen + NADPH + 131-oxo-magnesium-protoporphyrin IX 13-monomethyl ester | intracellular | 1.14.13.81 | SACI_RS08535 | -
porphobilinogen:(4-[2-carboxyethyl]-3-[carboxymethyl]pyrrol-2-yl)methyltransferase (hydrolysing) | H2O + 4 porphobilinogen(1-) <-> 4 NH4(+) + preuroporphyrinogen(8-) | intracellular | 2.5.1.61, 4.2.1.24, 4.3.1.8 | hemC | -
Hydroxymethylbilane hydro-lyase(cyclizing) | H2O + uroporphyrinogen III(8-) <-> preuroporphyrinogen(8-) | intracellular | 4.2.1.75 | SACI_RS03740 | -
5-aminolevulinate hydro-lyase (adding 5-aminolevulinate and cyclizing; porphobilinogen-forming) | H(+) + 2 H2O + porphobilinogen(1-) <-> 2 5-aminolevulinate | intracellular | 4.2.1.24 | hemB or MetaCyc_GH9J_766_MONOMER | -
S-Adenosyl-L-methionine:uroporphyrin-III C-methyltransferase | H(+) + 2 H(+) + siroheme <-> Fe(2+) + sirohydrochlorin | intracellular | 4.99.1.4 | SACI_RS03715 | -
S-Adenosyl-L-methionine:uroporphyrin-III C-methyltransferase | H(+) + NADH(2-) + sirohydrochlorin <-> NAD(+) + dihydrosirohydrochlorin | intracellular | 1.3.1.76, 2.1.1.107 | SACI_RS03715 | -
S-adenosyl-L-methionine:uroporphyrin-III C-methyltransferase | H(+) + 2 S-adenosyl-L-homocysteine + dihydrosirohydrochlorin <-> 2 S-adenosyl-L-methionine + uroporphyrinogen III(8-) | intracellular | 2.1.1.107 | cobA or SACI_RS10635 | -
S-adenosyl-L-methionine:cobalt-factor-II C20-methyltransferase | H(+) + S-adenosyl-L-homocysteine + cobalt-factor III <-> S-adenosyl-L-methionine + cobalt-sirohydrochlorin | intracellular | 2.1.1.151 | SACI_RS01935 | -
R05809 | S-adenosyl-L-homocysteine + cobalt-precorrin 4 <-> S-adenosyl-L-methionine + cobalt-precorrin 3 | intracellular | 2.1.1.131 | SACI_RS01950 | -
cobalt-precorrin-4 methyltransferase | H(+) + S-adenosyl-L-homocysteine + cobalt-precorrin 5 <-> S-adenosyl-L-methionine + cobalt-precorrin 4 | intracellular | 2.1.1.133 | cobM | -
R07774 | CO(2) + S-adenosyl-L-homocysteine + cobalt-precorrin-7 <-> S-adenosyl-L-methionine + cobalt-dihydro-precorrin 6 | intracellular | 2.1.1.- | SACI_RS01960 | -
S-adenosyl-L-methionine:precorrin-7 C15-methyltransferase (C-12-decarboxylating) | H(+) + S-adenosyl-L-homocysteine + cobalt-precorrin-8X <-> S-adenosyl-L-methionine + cobalt-precorrin-7 | intracellular | 2.1.1.196 | cbiT | -
S-adenosyl-L-methionine:precorrin-4 C20-methyltransferase | H(+) + precorrin-3A(7-) + S-adenosyl-L-homocysteine <-> S-adenosyl-L-methionine + dihydrosirohydrochlorin | intracellular | 2.1.1.130 | SACI_RS01935 | -
S-adenosyl-L-methionine:precorrin-3B C17-methyltransferase | 2 H(+) + precorrin-4(8-) + S-adenosyl-L-homocysteine <-> precorrin-3B(7-) + S-adenosyl-L-methionine | intracellular | 2.1.1.131 | SACI_RS01950 | -
S-adenosyl-L-methionine:precorrin-4 C11 methyltransferase | H(+) + precorrin-5(8-) + S-adenosyl-L-homocysteine <-> precorrin-4(8-) + S-adenosyl-L-methionine | intracellular | 2.1.1.133 | cobM | -
S-adenosyl-L-methionine:cobalt-precorrin-5B (C1)-methyltransferase | 2 H(+) + S-adenosyl-L-homocysteine + cobalt-precorrin-6A <-> S-adenosyl-L-methionine + Cobalt-precorrin 5B | intracellular | 2.1.1.195 | cbiD | -
cobalt-precorrin 5A acylhydrolase | H(+) + acetaldehyde + Cobalt-precorrin 5B <-> 2 H(+) + H2O + cobalt-precorrin 5 | intracellular | 3.7.1.12 | cbiG | -
sirohydrochlorin cobalt-lyase | H(+) + cobalt-sirohydrochlorin <-> Co(2+) + sirohydrochlorin | intracellular | 4.99.1.3 | SACI_RS03975 or MetaCyc_GH9J_816_MONOMER | -
Precorrin 8X 11,12-methylmutase | H(+) + precorrin-8X(7-) <-> hydrogenobyrinate | intracellular | 5.4.1.2 | SACI_RS01955 or MetaCyc_GH9J_397_MONOMER | -
R05224 | 2 H2O + 2 ATP + 2 L-glutamine zwitterion + hydrogenobyrinate <-> 2 H(+) + 2 ADP + 2 L-glutamate + 2 phosphate + hydrogenobyrinate a,c-diamide | intracellular | 6.3.5.9 | SACI_RS03950 or MetaCyc_GH9J_411_MONOMER or MetaCyc_GH9J_811_MONOMER | -
cobyrinate:L-glutamine amido-ligase (ADP-forming) | 2 H(+) + 2 ADP + 2 L-glutamate + 2 phosphate + cob(II)yrinic acid a,c diamide(4-) <-> cob(II)yrinate(6-) + 2 H2O + 2 ATP + 2 L-glutamine zwitterion | intracellular | 6.3.5.11 | SACI_RS03950 | -
R05814 | cob(II)yrinate(6-) <-> cobalt-precorrin-8X | intracellular | 5.4.1.2 | SACI_RS01955 | -
R05225 | 4 H(+) + 4 ADP + adenosylcobyrate + 4 L-glutamate + 4 phosphate <-> adenosylcob(III)yrinate a,c-diamide + 4 H2O + 4 ATP + 4 L-glutamine zwitterion | intracellular | 6.3.5.10 | SACI_RS02015 | -
R05223 | H(+) + GMP(3-) + adenosylcobalamin <-> adenosylcobinamide-GDP + alpha-ribazole | intracellular | 2.7.8.26 | cobS | -
adenosylcobyric acid:(R)-1-aminopropan-2-ol ligase (ADP-forming) | H(+) + adenosylcobinamide + ADP + phosphate <-> (2R)-2-hydroxypropylammonium + ATP + adenosylcobyrate | intracellular | 6.3.1.10 | SACI_RS11520 | -
adenosylcobyric acid:(R)-1-aminopropan-2-yl phosphate ligase | H(+) + ADP + adenosylcobinamide phosphate(1-) + phosphate <-> (R)-1-ammoniopropan-2-yl phosphate(1-) + ATP + adenosylcobyrate | intracellular | 6.3.1.10 | SACI_RS11520 | -
adenosylcobinamide amidohydrolase | H2O + adenosylcobinamide <-> (2R)-2-hydroxypropylammonium + adenosylcobyrate | intracellular | 3.5.1.90 | SACI_RS11520 | -

Genes: SACI_RS08535, cyoE, MetaCyc_GH9J_1606_MONOMER, SACI_RS03740, cobA, SACI_RS10635, hemC, hemB, MetaCyc_GH9J_766_MONOMER, hemL, MetaCyc_GH9J_767_MONOMER, SACI_RS03720, MetaCyc_GH9J_765_MONOMER, SACI_RS07250, MetaCyc_GH9J_1494_MONOMER, SACI_RS03715, SACI_RS03975, MetaCyc_GH9J_816_MONOMER, SACI_RS01935, SACI_RS01950, cobM, SACI_RS01960, cbiT, SACI_RS01955, MetaCyc_GH9J_397_MONOMER, SACI_RS03950, MetaCyc_GH9J_411_MONOMER, MetaCyc_GH9J_811_MONOMER, SACI_RS02015, cobS, SACI_RS11520, cbiG, cbiD